Enterobacter-Hormaechei (paromita98/RECONSTRUCTION-OF-GENOME-SCALE-METABOLIC-MODEL): ethylene glycol degradation
Organism: Enterobacter hormaechei
6 reactions and 12 genes.

1. 1,2-Ethanediol:NAD+ oxidoreductase (rxn01305_c0), EC 1.1.1.77
   NAD + 1,2-Ethanediol <-> H+ + NADH + Glycolaldehyde  (cytosol)
   Genes: NZ_CP035385_1_2650316_2652928 or NZ_CP035385_1_4749087_4750220

2. glycolaldehyde:NAD+ oxidoreductase (rxn00979_c0), EC 1.2.1.21
   H2O + NAD + Glycolaldehyde <-> 2 H+ + NADH + Glycolate  (cytosol)
   Genes: NZ_CP035385_1_1187028_1185559 or NZ_CP035385_1_2208877_2210373 or NZ_CP035385_1_2261572_2263008 or NZ_CP035385_1_2338123_2339532 or NZ_CP035385_1_2487326_2485905 or NZ_CP035385_1_3870163_3868730 or NZ_CP035385_1_4301117_4299681 or NZ_CP035385_1_4646031_4644496 or NZ_CP035385_1_571686_573065 or NZ_CP035385_1_590638_589175

3. Propane-1,2-diol:NAD+ oxidoreductase (rxn01615_c0), EC 1.1.1.77
   NAD + 1,2-Propanediol <-> H+ + NADH + L-Lactaldehyde  (cytosol)
   Genes: NZ_CP035385_1_2650316_2652928 or NZ_CP035385_1_4749087_4750220

4. (S)-lactaldehyde:NAD+ oxidoreductase (rxn01053_c0), EC 1.2.1.21
   H2O + NAD + L-Lactaldehyde -> 2 H+ + NADH + L-Lactate  (cytosol)
   Genes: NZ_CP035385_1_1187028_1185559 or NZ_CP035385_1_2208877_2210373 or NZ_CP035385_1_2261572_2263008 or NZ_CP035385_1_2338123_2339532 or NZ_CP035385_1_2487326_2485905 or NZ_CP035385_1_3870163_3868730 or NZ_CP035385_1_4301117_4299681 or NZ_CP035385_1_4646031_4644496 or NZ_CP035385_1_571686_573065 or NZ_CP035385_1_590638_589175

5. (S)-Propane-1,2-diol:NAD+ oxidoreductase (rxn15317_c0), EC 1.1.1.77
   NAD + (2S)-propane-1,2-diol <-> H+ + NADH + L-Lactaldehyde  (cytosol)
   Genes: NZ_CP035385_1_2650316_2652928 or NZ_CP035385_1_4749087_4750220

6. (R)-Propane-1,2-diol:NAD+ oxidoreductase (rxn02209_c0), EC 1.1.1.77
   NAD + (R)-1,2-Propanediol <-> H+ + NADH + D-Lactaldehyde  (cytosol)
   Genes: NZ_CP035385_1_2650316_2652928 or NZ_CP035385_1_4749087_4750220